One subsystem of The Consensus Genome-Scale Metabolic Model of Yeast (hongzhonglu/digital_cell_course), a genome-scale metabolic model of Saccharomyces cerevisiae S288C: 6 reactions and 3 genes.

1. UTP-glucose-1-phosphate uridylyltransferase, EC 2.7.7.9
   D-glucose 1-phosphate + H+ + UTP ⇌ diphosphate + UDP-D-glucose  (cytoplasm)
   Genes: YHL012W or UGP1 [YKL035W]
   Evidence: PMID 7588797
   KEGG R00289; MetaNetX MNXR143121
   Note: MetaNetX ID curated (PR #220)

2. UDPglucose 4-epimerase, EC 5.1.3.2, 5.1.3.3
   UDP-D-glucose ⇌ UDP-D-galactose  (cytoplasm)
   Genes: GAL10 [YBR019C]
   KEGG R00291; MetaNetX MNXR143428
   Note: MetaNetX ID curated (PR #220) | KEGG ID curated (PR #220)

3. ATP:D-tagatose 6-phosphotransferase, EC 2.7.1.101
   ATP + D-tagatose → ADP + H+ + D-tagatofuranose 6-phosphate  (cytoplasm)
   KEGG R02927; MetaNetX MNXR107830
   Note: added after the Biolog update (PR #149); seed:rxn02094;D-tagatose_C Source

4. D-tagatose 6-phosphate 4-epimerase
   D-tagatofuranose 6-phosphate ⇌ D-fructose 6-phosphate  (cytoplasm)
   Note: added after the Biolog update (PR #149); D-tagatose_C Source

5. a-galactosidase (stachyose), EC 3.2.1.22
   H2O + stachyose → D-galactose + raffinose  (cytoplasm)
   KEGG R03634; MetaNetX MNXR100010
   Note: metabolites observed in metabolomics data (PR #156)

6. stachyose synthase, EC 2.4.1.-
   sucrose + stachyose → 2 raffinose  (cytoplasm)
   MetaNetX MNXR122225
   Note: metabolites observed in metabolomics data (PR #156)

Genes: GAL10, YHL012W, UGP1

Subsystem: Galactose metabolism